iPneu (maureencarey/paradigm): Glycine and Serine Metabolism
Organism: an organism or community that the file does not name
8 reactions.
The model file names no subsystems; reactions are grouped by the subsystem or pathway that their identifiers have in BiGG, VMH, KEGG or MetaCyc, so a group may be only a fragment of its pathway.

1. D-serine dehydrogenase
   NADP+ + D-Serine => 2-Aminomalonate semialdehyde + H+ + NADPH  (cytoplasm)

2. Homoserine dehydrogenase  NADH   irreversible, EC 1.1.1.3
   L-Aspartate 4-semialdehyde + H+ + NADH => L-Homoserine + NAD+  (cytoplasm)

3. Phosphoglycerate dehydrogenase, EC 1.1.1.95
   3-Phospho-D-glycerate + NAD+ => 3-Phosphohydroxypyruvate + H+ + NADH  (cytoplasm)

4. Phosphoserine transaminase, EC 2.6.1.52
   3-Phosphohydroxypyruvate + L-Glutamate => 2-Oxoglutarate + O-Phospho-L-serine  (cytoplasm)

5. Phosphoserine phosphatase (L-serine), EC 3.1.3.3
   H2O + O-Phospho-L-serine => Phosphate + L-Serine  (cytoplasm)

6. Glycine hydroxymethyltransferase, reversible, EC 2.1.2.1
   L-Serine + 5,6,7,8-Tetrahydrofolate => Glycine + H2O + 5,10-Methylenetetrahydrofolate  (cytoplasm)

7. Glycine C-acetyltransferase, EC 2.3.1.37, 2.3.1.29
   Acetyl-CoA + Glycine => L-2-Amino-3-oxobutanoate + CoA  (cytoplasm)

8. L-serine dehydrogenase, EC 1.1.1.276
   NADP+ + L-Serine => 2-Aminomalonate semialdehyde + H+ + NADPH  (cytoplasm)